A KEGG organism pathway
Organism: Methanocaldococcus lauensis SG7 (Prokaryotes > Archaea > Methanobacteriota > Methanocaldococcus)
Derived from the reference map by orthology, which does not show that the pathway is active here.

## Reaction sequence 1
Step 1: Pyruvate => (S)-2-Acetolactate. (S)-2-Acetolactate + CO2 <=> 2 Pyruvate (R00226, EC 2.2.1.6). Catalysed by acetolactate synthase I/II/III large subunit: MLAUSG7_0434, ilvB (MLAUSG7_1493); acetolactate synthase I/III small subunit: ilvH (MLAUSG7_1317).
Step 2: (S)-2-Acetolactate <=> 3-Hydroxy-3-methyl-2-oxobutanoic acid (R05071, EC 1.1.1.86). Catalysed by ketol-acid reductoisomerase: ilvC (MLAUSG7_1616).
Step 3: 3-Hydroxy-3-methyl-2-oxobutanoic acid => (R)-2,3-Dihydroxy-3-methylbutanoate. (R)-2,3-Dihydroxy-3-methylbutanoate + NADP+ <=> 3-Hydroxy-3-methyl-2-oxobutanoic acid + NADPH + H+ (R04440, EC 1.1.1.86). Catalysed by ketol-acid reductoisomerase: ilvC.
  Alternative to steps 2-3: (S)-2-Acetolactate => (R)-2,3-Dihydroxy-3-methylbutanoate. (R)-2,3-Dihydroxy-3-methylbutanoate + NADP+ <=> (S)-2-Acetolactate + NADPH + H+ (R04439, EC 1.1.1.86). Catalysed by ketol-acid reductoisomerase: ilvC.
Step 4: (R)-2,3-Dihydroxy-3-methylbutanoate => 3-Methyl-2-oxobutanoic acid. (R)-2,3-Dihydroxy-3-methylbutanoate <=> 3-Methyl-2-oxobutanoic acid + H2O (R04441, EC 4.2.1.9). Catalysed by dihydroxy-acid dehydratase: ilvD (MLAUSG7_0142).
Step 5: 3-Methyl-2-oxobutanoic acid <=> L-Valine. L-Valine + 2-Oxoglutarate <=> 3-Methyl-2-oxobutanoic acid + L-Glutamate (R01214, EC 2.6.1.42). Catalysed by branched-chain amino acid aminotransferase: ilvE (MLAUSG7_1262).
Step 6: New starting compound: 2-Oxobutanoate => (S)-2-Aceto-2-hydroxybutanoate. Pyruvate + 2-Oxobutanoate <=> (S)-2-Aceto-2-hydroxybutanoate + CO2 (R08648, EC 2.2.1.6). Catalysed by acetolactate synthase I/II/III large subunit: MLAUSG7_0434, ilvB; acetolactate synthase I/III small subunit: ilvH.
Step 7: (S)-2-Aceto-2-hydroxybutanoate <=> (R)-3-Hydroxy-3-methyl-2-oxopentanoate (R05069, EC 1.1.1.86). Catalysed by ketol-acid reductoisomerase: ilvC.
Step 8: (R)-3-Hydroxy-3-methyl-2-oxopentanoate => (R)-2,3-Dihydroxy-3-methylpentanoate. (R)-2,3-Dihydroxy-3-methylpentanoate + NADP+ <=> (R)-3-Hydroxy-3-methyl-2-oxopentanoate + NADPH + H+ (R05068, EC 1.1.1.86). Catalysed by ketol-acid reductoisomerase: ilvC.
Step 9: (R)-2,3-Dihydroxy-3-methylpentanoate => (S)-3-Methyl-2-oxopentanoic acid. (R)-2,3-Dihydroxy-3-methylpentanoate <=> (S)-3-Methyl-2-oxopentanoic acid + H2O (R05070, EC 4.2.1.9). Catalysed by dihydroxy-acid dehydratase: ilvD.
Step 10: (S)-3-Methyl-2-oxopentanoic acid <=> L-Isoleucine. L-Isoleucine + 2-Oxoglutarate <=> (S)-3-Methyl-2-oxopentanoic acid + L-Glutamate (R02199, EC 2.6.1.42). Catalysed by branched-chain amino acid aminotransferase: ilvE.

## Reaction sequence 2
Step 1: L-Aspartate => 4-Phospho-L-aspartate. ATP + L-Aspartate <=> ADP + 4-Phospho-L-aspartate (R00480, EC 2.7.2.4). Catalysed by aspartate kinase: MLAUSG7_0886.
Step 2: 4-Phospho-L-aspartate => L-Aspartate 4-semialdehyde. L-Aspartate 4-semialdehyde + Orthophosphate + NADP+ <=> 4-Phospho-L-aspartate + NADPH + H+ (R02291, EC 1.2.1.11). Catalysed by aspartate-semialdehyde dehydrogenase: asd (MLAUSG7_0367).
Step 3: L-Aspartate 4-semialdehyde => (2S,4S)-4-Hydroxy-2,3,4,5-tetrahydrodipicolinate. L-Aspartate 4-semialdehyde + Pyruvate <=> (2S,4S)-4-Hydroxy-2,3,4,5-tetrahydrodipicolinate + H2O (R10147, EC 4.3.3.7). Catalysed by 4-hydroxy-tetrahydrodipicolinate synthase: dapA (MLAUSG7_0480).
Step 4: (2S,4S)-4-Hydroxy-2,3,4,5-tetrahydrodipicolinate => 2,3,4,5-Tetrahydrodipicolinate. 2,3,4,5-Tetrahydrodipicolinate + NAD+ + H2O <=> (2S,4S)-4-Hydroxy-2,3,4,5-tetrahydrodipicolinate + NADH + H+ (R04198, EC 1.17.1.8). Catalysed by 4-hydroxy-tetrahydrodipicolinate reductase: dapB (MLAUSG7_0131). Alternatively: 2,3,4,5-Tetrahydrodipicolinate + NADP+ + H2O <=> (2S,4S)-4-Hydroxy-2,3,4,5-tetrahydrodipicolinate + NADPH + H+ (R04199, EC 1.17.1.8). Catalysed by 4-hydroxy-tetrahydrodipicolinate reductase: dapB.
Step 5: 2,3,4,5-Tetrahydrodipicolinate => LL-2,6-Diaminoheptanedioate. LL-2,6-Diaminoheptanedioate + 2-Oxoglutarate <=> 2,3,4,5-Tetrahydrodipicolinate + L-Glutamate + H2O (R07613, EC 2.6.1.83). Catalysed by LL-diaminopimelate aminotransferase: dapL (MLAUSG7_1348).
Step 6: LL-2,6-Diaminoheptanedioate <=> meso-2,6-Diaminoheptanedioate (R02735, EC 5.1.1.7). Catalysed by diaminopimelate epimerase: dapF (MLAUSG7_0874).
Step 7: meso-2,6-Diaminoheptanedioate => L-Lysine. meso-2,6-Diaminoheptanedioate <=> L-Lysine + CO2 (R00451, EC 4.1.1.20). Catalysed by diaminopimelate decarboxylase: lysA (MLAUSG7_0097).

## Reaction sequence 3
Step 1: Glycerone phosphate <=> D-Glyceraldehyde 3-phosphate. D-Glyceraldehyde 3-phosphate <=> Glycerone phosphate (R01015, EC 5.3.1.1). Catalysed by triosephosphate isomerase (TIM): tpiA (MLAUSG7_1342).
Step 2: D-Glyceraldehyde 3-phosphate <=> 3-Phospho-D-glyceroyl phosphate. D-Glyceraldehyde 3-phosphate + Orthophosphate + NAD+ <=> 3-Phospho-D-glyceroyl phosphate + NADH + H+ (R01061, EC 1.2.1.59). Catalysed by glyceraldehyde-3-phosphate dehydrogenase (NAD(P)+) (phosphorylating): gap (MLAUSG7_1031). Alternatively: D-Glyceraldehyde 3-phosphate + Orthophosphate + NADP+ <=> 3-Phospho-D-glyceroyl phosphate + NADPH + H+ (R01063, EC 1.2.1.59). Catalysed by glyceraldehyde-3-phosphate dehydrogenase (NAD(P)+) (phosphorylating): gap.
Step 3: 3-Phospho-D-glyceroyl phosphate <=> 3-Phospho-D-glycerate. ATP + 3-Phospho-D-glycerate <=> ADP + 3-Phospho-D-glyceroyl phosphate (R01512, EC 2.7.2.3). Catalysed by phosphoglycerate kinase: pgk (MLAUSG7_0728).
  Alternative to steps 2-3: D-Glyceraldehyde 3-phosphate => 3-Phospho-D-glycerate. D-Glyceraldehyde 3-phosphate + H2O + 2 Oxidized ferredoxin <=> 3-Phospho-D-glycerate + 2 H+ + 2 Reduced ferredoxin (R07159, EC 1.2.7.6). Catalysed by glyceraldehyde-3-phosphate dehydrogenase (ferredoxin): MLAUSG7_1051.
Step 4: 3-Phospho-D-glycerate <=> 2-Phospho-D-glycerate. 2-Phospho-D-glycerate <=> 3-Phospho-D-glycerate (R01518, EC 5.4.2.12). Catalysed by 2,3-bisphosphoglycerate-independent phosphoglycerate mutase: apgM (MLAUSG7_0554), apgM (MLAUSG7_0842).
Step 5: 2-Phospho-D-glycerate <=> Phosphoenolpyruvate. 2-Phospho-D-glycerate <=> Phosphoenolpyruvate + H2O (R00658, EC 4.2.1.11). Catalysed by enolase 1/2/3: eno (MLAUSG7_0470).
Step 6: Phosphoenolpyruvate => Pyruvate. ATP + Pyruvate <=> ADP + Phosphoenolpyruvate (R00200, EC 2.7.1.40). Catalysed by pyruvate kinase: MLAUSG7_1372.

## Reaction sequence 4
Step 1: Chorismate => Anthranilate. Chorismate + Ammonia <=> Anthranilate + Pyruvate + H2O (R00985, EC 4.1.3.27). Catalysed by anthranilate synthase component I: trpE (MLAUSG7_1500); anthranilate synthase component II: trpG (MLAUSG7_0475). Alternatively: Chorismate + L-Glutamine <=> Anthranilate + Pyruvate + L-Glutamate (R00986, EC 4.1.3.27). Catalysed by anthranilate synthase component I: trpE; anthranilate synthase component II: trpG.
Step 2: Anthranilate => N-(5-Phospho-D-ribosyl)anthranilate. N-(5-Phospho-D-ribosyl)anthranilate + Diphosphate <=> Anthranilate + 5-Phospho-alpha-D-ribose 1-diphosphate (R01073, EC 2.4.2.18). Catalysed by anthranilate phosphoribosyltransferase: trpD (MLAUSG7_0471).
Step 3: N-(5-Phospho-D-ribosyl)anthranilate <=> 1-(2-Carboxyphenylamino)-1-deoxy-D-ribulose 5-phosphate (R03509, EC 5.3.1.24). Catalysed by phosphoribosylanthranilate isomerase: trpF (MLAUSG7_0278).
Step 4: 1-(2-Carboxyphenylamino)-1-deoxy-D-ribulose 5-phosphate => Indoleglycerol phosphate. 1-(2-Carboxyphenylamino)-1-deoxy-D-ribulose 5-phosphate <=> Indoleglycerol phosphate + CO2 + H2O (R03508, EC 4.1.1.48). Catalysed by indole-3-glycerol phosphate synthase: trpC (MLAUSG7_0056).
Step 5: Indoleglycerol phosphate => L-Tryptophan. L-Serine + Indoleglycerol phosphate <=> L-Tryptophan + D-Glyceraldehyde 3-phosphate + H2O (R02722, EC 4.2.1.20). Catalysed by tryptophan synthase alpha chain: trpA (MLAUSG7_1520); tryptophan synthase beta chain: trpB (MLAUSG7_1519).

## Reaction sequence 5
Step 1: L-Glutamate => N-Acetyl-L-glutamate. Acetyl-CoA + L-Glutamate <=> CoA + N-Acetyl-L-glutamate (R00259, EC 2.3.1.1). Catalysed by glutamate N-acetyltransferase / amino-acid N-acetyltransferase: argJ (MLAUSG7_0386).
Step 2: N-Acetyl-L-glutamate => N-Acetyl-L-glutamate 5-phosphate. ATP + N-Acetyl-L-glutamate <=> ADP + N-Acetyl-L-glutamate 5-phosphate (R02649, EC 2.7.2.8). Catalysed by acetylglutamate kinase: argB (MLAUSG7_1105).
Step 3: N-Acetyl-L-glutamate 5-phosphate => N-Acetyl-L-glutamate 5-semialdehyde. N-Acetyl-L-glutamate 5-semialdehyde + Orthophosphate + NADP+ <=> N-Acetyl-L-glutamate 5-phosphate + NADPH + H+ (R03443, EC 1.2.1.38). Catalysed by N-acetyl-gamma-glutamyl-phosphate reductase: argC (MLAUSG7_0092).
Step 4: N-Acetyl-L-glutamate 5-semialdehyde => N-Acetylornithine. N-Acetylornithine + 2-Oxoglutarate <=> N-Acetyl-L-glutamate 5-semialdehyde + L-Glutamate (R02283, EC 2.6.1.11). Catalysed by acetylornithine/N-succinyldiaminopimelate aminotransferase: argD (MLAUSG7_0426).
Step 5: N-Acetylornithine => L-Ornithine. N-Acetylornithine + H2O <=> Acetate + L-Ornithine (R00669, EC 3.5.1.16). Catalysed by acetylornithine deacetylase: MLAUSG7_1098. Alternatively: N-Acetylornithine + L-Glutamate <=> L-Ornithine + N-Acetyl-L-glutamate (R02282, EC 2.3.1.35). Catalysed by glutamate N-acetyltransferase / amino-acid N-acetyltransferase: argJ.

## Reaction sequence 6
Step 1: L-Aspartate => 4-Phospho-L-aspartate. Reaction R00480 (MLAUSG7_0886), as in step 1 of reaction sequence 2.
Step 2: 4-Phospho-L-aspartate => L-Aspartate 4-semialdehyde. Reaction R02291 (asd), as in step 2 of reaction sequence 2.
Step 3: L-Aspartate 4-semialdehyde => L-Homoserine. L-Homoserine + NAD+ <=> L-Aspartate 4-semialdehyde + NADH + H+ (R01773, EC 1.1.1.3). Catalysed by homoserine dehydrogenase: hom (MLAUSG7_0491). Alternatively: L-Homoserine + NADP+ <=> L-Aspartate 4-semialdehyde + NADPH + H+ (R01775, EC 1.1.1.3). Catalysed by homoserine dehydrogenase: hom.
Step 4: L-Homoserine => O-Phospho-L-homoserine. ATP + L-Homoserine <=> ADP + O-Phospho-L-homoserine (R01771, EC 2.7.1.39). Catalysed by homoserine kinase: thrB (MLAUSG7_0982).
Step 5: O-Phospho-L-homoserine => L-Threonine. O-Phospho-L-homoserine + H2O <=> L-Threonine + Orthophosphate (R01466, EC 4.2.3.1). Catalysed by threonine synthase: thrC (MLAUSG7_0144).

## Reaction sequence 7
Step 1: D-Fructose 6-phosphate + D-Glyceraldehyde 3-phosphate <=> D-Erythrose 4-phosphate + D-Xylulose 5-phosphate (R01067, EC 2.2.1.1). Catalysed by transketolase: MLAUSG7_1008, MLAUSG7_1010.
Step 2: D-Erythrose 4-phosphate + D-Fructose 6-phosphate <=> Sedoheptulose 7-phosphate + D-Glyceraldehyde 3-phosphate. Sedoheptulose 7-phosphate + D-Glyceraldehyde 3-phosphate <=> D-Erythrose 4-phosphate + D-Fructose 6-phosphate (R08575, EC 2.2.1.2). Catalysed by transaldolase: tal (MLAUSG7_0166).
Step 3: Sedoheptulose 7-phosphate + D-Glyceraldehyde 3-phosphate <=> D-Ribose 5-phosphate + D-Xylulose 5-phosphate (R01641, EC 2.2.1.1). Catalysed by transketolase: MLAUSG7_1008, MLAUSG7_1010.
Step 4: D-Xylulose 5-phosphate <=> D-Ribulose 5-phosphate. D-Ribulose 5-phosphate <=> D-Xylulose 5-phosphate (R01529, EC 5.1.3.1). Catalysed by ribulose-phosphate 3-epimerase: rpe (MLAUSG7_1009).
Step 5: D-Ribulose 5-phosphate <=> D-Ribose 5-phosphate. D-Ribose 5-phosphate <=> D-Ribulose 5-phosphate (R01056, EC 5.3.1.6). Catalysed by ribose 5-phosphate isomerase A: rpiA (MLAUSG7_0810).

## Reaction sequence 8
Step 1: Pyruvate => (R)-2-Methylmalate. Acetyl-CoA + Pyruvate + H2O <=> (R)-2-Methylmalate + CoA (R07399, EC 2.3.3.21). Catalysed by (R)-citramalate synthase: cimA (MLAUSG7_1486).
Step 2: (R)-2-Methylmalate => 2-Methylmaleate. (R)-2-Methylmalate <=> 2-Methylmaleate + H2O (R03896, EC 4.2.1.35). Catalysed by 3-isopropylmalate/(R)-2-methylmalate dehydratase large subunit: leuC (MLAUSG7_0717); 3-isopropylmalate/(R)-2-methylmalate dehydratase small subunit: leuD (MLAUSG7_0143).
Step 3: 2-Methylmaleate => D-erythro-3-Methylmalate. 2-Methylmaleate + H2O <=> D-erythro-3-Methylmalate (R03898, EC 4.2.1.35). Catalysed by 3-isopropylmalate/(R)-2-methylmalate dehydratase large subunit: leuC; 3-isopropylmalate/(R)-2-methylmalate dehydratase small subunit: leuD.
Step 4: D-erythro-3-Methylmalate => 2-Oxobutanoate. 2-Oxobutanoate + CO2 + NADH + H+ <=> D-erythro-3-Methylmalate + NAD+ (R00994, EC 1.1.1.85). Catalysed by 3-isopropylmalate dehydrogenase: leuB (MLAUSG7_0427).

## Reaction sequence 9
Step 1: D-Fructose 6-phosphate <=> D-arabino-Hex-3-ulose 6-phosphate. D-arabino-Hex-3-ulose 6-phosphate <=> D-Fructose 6-phosphate (R05339, EC 5.3.1.27). Catalysed by 6-phospho-3-hexuloisomerase: phi (MLAUSG7_1287).
Step 2: D-arabino-Hex-3-ulose 6-phosphate <=> D-Ribulose 5-phosphate. D-Ribulose 5-phosphate + Formaldehyde <=> D-arabino-Hex-3-ulose 6-phosphate (R05338, EC 4.1.2.43). Catalysed by 3-hexulose-6-phosphate synthase: MLAUSG7_0043; bifunctional enzyme Fae/Hps: fae-hps (MLAUSG7_1449).
Step 3: D-Ribulose 5-phosphate <=> D-Ribose 5-phosphate. Reaction R01056 (rpiA), as in step 5 of reaction sequence 7.

## Reaction sequence 10
Step 1: Carbamoyl phosphate + L-Ornithine => L-Citrulline. Carbamoyl phosphate + L-Ornithine <=> Orthophosphate + L-Citrulline (R01398, EC 2.1.3.3). Catalysed by ornithine carbamoyltransferase: argF (MLAUSG7_1366).
Step 2: L-Citrulline + L-Aspartate => N-(L-Arginino)succinate. ATP + L-Citrulline + L-Aspartate <=> AMP + Diphosphate + N-(L-Arginino)succinate (R01954, EC 6.3.4.5). Catalysed by argininosuccinate synthase: argG (MLAUSG7_0521).
Step 3: N-(L-Arginino)succinate => L-Arginine + Fumarate. N-(L-Arginino)succinate <=> Fumarate + L-Arginine (R01086, EC 4.3.2.1). Catalysed by argininosuccinate lyase: argH (MLAUSG7_0891).

## Reaction sequence 11 (genes listed for only part of it)
Step 1: L-Aspartate => 4-Phospho-L-aspartate. Reaction R00480 (MLAUSG7_0886), as in step 1 of reaction sequence 2.
Step 2: 4-Phospho-L-aspartate => L-Aspartate 4-semialdehyde. Reaction R02291 (asd), as in step 2 of reaction sequence 2.
Step 3: L-Aspartate 4-semialdehyde => (2S,4S)-4-Hydroxy-2,3,4,5-tetrahydrodipicolinate. Reaction R10147 (dapA), as in step 3 of reaction sequence 2.
Step 4: (2S,4S)-4-Hydroxy-2,3,4,5-tetrahydrodipicolinate => 2,3,4,5-Tetrahydrodipicolinate. Reaction R04198 (dapB), as in step 4 of reaction sequence 2. Alternatively: Reaction R04199 (dapB), as in step 4 of reaction sequence 2.
Step 5: 2,3,4,5-Tetrahydrodipicolinate => N-Succinyl-2-L-amino-6-oxoheptanedioate. Reaction R04365. No gene is listed for this step.
Step 6: N-Succinyl-2-L-amino-6-oxoheptanedioate => N-Succinyl-LL-2,6-diaminoheptanedioate. N-Succinyl-LL-2,6-diaminoheptanedioate + 2-Oxoglutarate <=> N-Succinyl-2-L-amino-6-oxoheptanedioate + L-Glutamate (R04475, EC 2.6.1.17). Catalysed by acetylornithine/N-succinyldiaminopimelate aminotransferase: argD.
Step 7: N-Succinyl-LL-2,6-diaminoheptanedioate => LL-2,6-Diaminoheptanedioate. N-Succinyl-LL-2,6-diaminoheptanedioate + H2O <=> Succinate + LL-2,6-Diaminoheptanedioate (R02734, EC 3.5.1.18). Catalysed by succinyl-diaminopimelate desuccinylase: MLAUSG7_0189.
Step 8: LL-2,6-Diaminoheptanedioate => meso-2,6-Diaminoheptanedioate. Reaction R02735 (dapF), as in step 6 of reaction sequence 2.
Step 9: meso-2,6-Diaminoheptanedioate => L-Lysine. Reaction R00451 (lysA), as in step 7 of reaction sequence 2.

## Reaction sequence 12 (genes listed for only part of it)
Step 1: 5-Phospho-alpha-D-ribose 1-diphosphate => 1-(5-Phospho-D-ribosyl)-ATP. 1-(5-Phospho-D-ribosyl)-ATP + Diphosphate <=> ATP + 5-Phospho-alpha-D-ribose 1-diphosphate (R01071, EC 2.4.2.17). Catalysed by ATP phosphoribosyltransferase: hisG (MLAUSG7_0070).
Step 2: 1-(5-Phospho-D-ribosyl)-ATP => Phosphoribosyl-AMP. 1-(5-Phospho-D-ribosyl)-ATP + H2O <=> Phosphoribosyl-AMP + Diphosphate (R04035, EC 3.6.1.31). Catalysed by phosphoribosyl-ATP pyrophosphohydrolase: hisE (MLAUSG7_1468).
Step 3: Phosphoribosyl-AMP => 5-(5-Phospho-D-ribosylaminoformimino)-1-(5-phosphoribosyl)-imidazole-4-carboxamide. Phosphoribosyl-AMP + H2O <=> 5-(5-Phospho-D-ribosylaminoformimino)-1-(5-phosphoribosyl)-imidazole-4-carboxamide (R04037, EC 3.5.4.19). Catalysed by phosphoribosyl-AMP cyclohydrolase: hisI (MLAUSG7_0639).
Step 4: 5-(5-Phospho-D-ribosylaminoformimino)-1-(5-phosphoribosyl)-imidazole-4-carboxamide <=> N-(5'-Phospho-D-1'-ribulosylformimino)-5-amino-1-(5''-phospho-D-ribosyl)-4-imidazolecarboxamide (R04640, EC 5.3.1.16). Catalysed by phosphoribosylformimino-5-aminoimidazole carboxamide ribotide isomerase: MLAUSG7_1186, hisA (MLAUSG7_1339).
Step 5: N-(5'-Phospho-D-1'-ribulosylformimino)-5-amino-1-(5''-phospho-D-ribosyl)-4-imidazolecarboxamide => D-erythro-1-(Imidazol-4-yl)glycerol 3-phosphate. N-(5'-Phospho-D-1'-ribulosylformimino)-5-amino-1-(5''-phospho-D-ribosyl)-4-imidazolecarboxamide + L-Glutamine <=> D-erythro-1-(Imidazol-4-yl)glycerol 3-phosphate + 1-(5'-Phosphoribosyl)-5-amino-4-imidazolecarboxamide + L-Glutamate (R04558, EC 4.3.2.10). Catalysed by imidazole glycerol-phosphate synthase subunit HisF: hisF (MLAUSG7_0706); imidazole glycerol-phosphate synthase subunit HisH: hisH (MLAUSG7_0112).
Step 6: D-erythro-1-(Imidazol-4-yl)glycerol 3-phosphate => 3-(Imidazol-4-yl)-2-oxopropyl phosphate. D-erythro-1-(Imidazol-4-yl)glycerol 3-phosphate <=> 3-(Imidazol-4-yl)-2-oxopropyl phosphate + H2O (R03457, EC 4.2.1.19). Catalysed by imidazoleglycerol-phosphate dehydratase: hisB (MLAUSG7_0628).
Step 7: 3-(Imidazol-4-yl)-2-oxopropyl phosphate => L-Histidinol phosphate. L-Histidinol phosphate + 2-Oxoglutarate <=> 3-(Imidazol-4-yl)-2-oxopropyl phosphate + L-Glutamate (R03243, EC 2.6.1.9). Catalysed by histidinol-phosphate aminotransferase: hisC (MLAUSG7_0168).
Step 8: L-Histidinol phosphate => L-Histidinol. Reaction R03013. No gene is listed for this step.
Step 9: L-Histidinol => L-Histidinal. L-Histidinol + NAD+ <=> L-Histidinal + NADH + H+ (R03012, EC 1.1.1.23). Catalysed by histidinol dehydrogenase: hisD (MLAUSG7_1233).
Step 10: L-Histidinal => L-Histidine. L-Histidinal + H2O + NAD+ <=> L-Histidine + NADH + H+ (R01163, EC 1.1.1.23). Catalysed by histidinol dehydrogenase: hisD.

## Reaction sequence 13 (genes listed for only part of it)
Step 1: Phosphoenolpyruvate + D-Erythrose 4-phosphate => 2-Dehydro-3-deoxy-D-arabino-heptonate 7-phosphate. Reaction R01826. No gene is listed for this step.
Step 2: 2-Dehydro-3-deoxy-D-arabino-heptonate 7-phosphate => 3-Dehydroquinate. Reaction R03083. No gene is listed for this step.
Step 3: 3-Dehydroquinate => 3-Dehydroshikimate. 3-Dehydroquinate <=> 3-Dehydroshikimate + H2O (R03084, EC 4.2.1.10). Catalysed by 3-dehydroquinate dehydratase I: aroD (MLAUSG7_1235).
Step 4: 3-Dehydroshikimate => Shikimate. Shikimate + NADP+ <=> 3-Dehydroshikimate + NADPH + H+ (R02413, EC 1.1.1.25). Catalysed by shikimate dehydrogenase: aroE (MLAUSG7_1510).
Step 5: Shikimate => Shikimate 3-phosphate. ATP + Shikimate <=> ADP + Shikimate 3-phosphate (R02412, EC 2.7.1.71). Catalysed by shikimate kinase: aroK (MLAUSG7_1512).
Step 6: Shikimate 3-phosphate => 5-O-(1-Carboxyvinyl)-3-phosphoshikimate. Phosphoenolpyruvate + Shikimate 3-phosphate <=> Orthophosphate + 5-O-(1-Carboxyvinyl)-3-phosphoshikimate (R03460, EC 2.5.1.19). Catalysed by 3-phosphoshikimate 1-carboxyvinyltransferase: aroA (MLAUSG7_0107).
Step 7: 5-O-(1-Carboxyvinyl)-3-phosphoshikimate => Chorismate. 5-O-(1-Carboxyvinyl)-3-phosphoshikimate <=> Chorismate + Orthophosphate (R01714, EC 4.2.3.5). Catalysed by chorismate synthase: aroC (MLAUSG7_0777).

## Reaction sequence 14
Step 1: Chorismate <=> Prephenate (R01715, EC 5.4.99.5). Catalysed by chorismate mutase: aroQ (MLAUSG7_0482).
Step 2: Prephenate => Phenylpyruvate. Prephenate <=> Phenylpyruvate + H2O + CO2 (R01373, EC 4.2.1.51). Catalysed by prephenate dehydratase: pheA (MLAUSG7_0732).
Step 3: Phenylpyruvate => L-Phenylalanine. L-Phenylalanine + 2-Oxoglutarate <=> Phenylpyruvate + L-Glutamate (R00694, EC 2.6.1.1, 2.6.1.9). Catalysed by aspartate aminotransferase: MLAUSG7_0011; histidinol-phosphate aminotransferase: hisC.

## Reaction sequence 15
Step 1: Chorismate => Prephenate. Reaction R01715 (aroQ), as in step 1 of reaction sequence 14.
Step 2: Prephenate => 3-(4-Hydroxyphenyl)pyruvate. Prephenate + NAD+ <=> 3-(4-Hydroxyphenyl)pyruvate + CO2 + NADH + H+ (R01728, EC 1.3.1.12). Catalysed by prephenate dehydrogenase: MLAUSG7_1610.
Step 3: 3-(4-Hydroxyphenyl)pyruvate => L-Tyrosine. L-Tyrosine + 2-Oxoglutarate <=> 3-(4-Hydroxyphenyl)pyruvate + L-Glutamate (R00734, EC 2.6.1.1, 2.6.1.9). Catalysed by aspartate aminotransferase: MLAUSG7_0011; histidinol-phosphate aminotransferase: hisC.

## Reaction sequence 16 (genes listed for only part of it)
Step 1: 3-Phospho-D-glycerate <=> 3-Phosphonooxypyruvate. 3-Phospho-D-glycerate + NAD+ <=> 3-Phosphonooxypyruvate + NADH + H+ (R01513, EC 1.1.1.95). Catalysed by D-3-phosphoglycerate dehydrogenase / 2-oxoglutarate reductase: serA (MLAUSG7_0854).
Step 2: 3-Phosphonooxypyruvate <=> O-Phospho-L-serine. Reaction R04173. No gene is listed for this step.
Step 3: O-Phospho-L-serine => L-Serine. O-Phospho-L-serine + H2O <=> L-Serine + Orthophosphate (R00582, EC 3.1.3.3). Catalysed by phosphoserine phosphatase: MLAUSG7_1550.

## Further reactions
  L-Homocysteine => L-Methionine. 5-Methyltetrahydropteroyltri-L-glutamate + L-Homocysteine <=> Tetrahydropteroyltri-L-glutamate + L-Methionine (R04405, EC 2.1.1.14). Catalysed by 5-methyltetrahydropteroyltriglutamate--homocysteine methyltransferase: metE (MLAUSG7_1243).
  N-Acetyl-L-citrulline => L-Citrulline. N-Acetyl-L-citrulline + H2O <=> Acetate + L-Citrulline (R09107, EC 3.5.1.16). Catalysed by acetylornithine deacetylase: MLAUSG7_1098.
  L-Methionine => S-Adenosyl-L-methionine. Orthophosphate + Diphosphate + S-Adenosyl-L-methionine <=> ATP + L-Methionine + H2O (R00177, EC 2.5.1.6). Catalysed by S-adenosylmethionine synthetase: mat (MLAUSG7_0066).
  2-Oxoglutarate + Acetyl-CoA => (R)-2-Hydroxybutane-1,2,4-tricarboxylate. Acetyl-CoA + H2O + 2-Oxoglutarate <=> (R)-2-Hydroxybutane-1,2,4-tricarboxylate + CoA (R00271, EC 2.3.3.14). Catalysed by methanogen homocitrate synthase: aksA (MLAUSG7_0108).
  (R)-2-Hydroxybutane-1,2,4-tricarboxylate => (Z)-But-1-ene-1,2,4-tricarboxylate. (R)-2-Hydroxybutane-1,2,4-tricarboxylate <=> (Z)-But-1-ene-1,2,4-tricarboxylate + H2O (R03444, EC 4.2.1.114). Catalysed by methanogen homoaconitase large subunit: hacA (MLAUSG7_0432); methanogen homoaconitase small subunit: hacB (MLAUSG7_0025).
  (Z)-But-1-ene-1,2,4-tricarboxylate => Homoisocitrate. Homoisocitrate <=> (Z)-But-1-ene-1,2,4-tricarboxylate + H2O (R04371, EC 4.2.1.114). Catalysed by methanogen homoaconitase large subunit: hacA; methanogen homoaconitase small subunit: hacB.
  (R)-2-Hydroxybutane-1,2,4-tricarboxylate <=> Homoisocitrate (R09720, EC 4.2.1.114). Catalysed by methanogen homoaconitase large subunit: hacA; methanogen homoaconitase small subunit: hacB.
  Homoisocitrate => 2-Oxoadipate. Homoisocitrate + NAD+ <=> 2-Oxoadipate + CO2 + NADH + H+ (R01934, EC 1.1.1.87). Catalysed by methanogen homoisocitrate dehydrogenase: aksF (MLAUSG7_1557).
  D-Fructose 1,6-bisphosphate <=> D-Glyceraldehyde 3-phosphate. D-Fructose 1,6-bisphosphate <=> Glycerone phosphate + D-Glyceraldehyde 3-phosphate (R01068, EC 4.1.2.13). Catalysed by fructose 1,6-bisphosphate aldolase/phosphatase: fbp (MLAUSG7_0106); fructose-bisphosphate aldolase / 6-deoxy-5-ketofructose 1-phosphate synthase: MLAUSG7_0763; fructose-bisphosphate aldolase / 2-amino-3,7-dideoxy-D-threo-hept-6-ulosonate synthase: aroA (MLAUSG7_1335).
  L-Arogenate => L-Phenylalanine. L-Arogenate <=> L-Phenylalanine + H2O + CO2 (R00691, EC 4.2.1.51). Catalysed by prephenate dehydratase: pheA.
  D-Ribose 5-phosphate => 5-Phospho-alpha-D-ribose 1-diphosphate. ATP + D-Ribose 5-phosphate <=> AMP + 5-Phospho-alpha-D-ribose 1-diphosphate (R01049, EC 2.7.6.1). Catalysed by ribose-phosphate pyrophosphokinase: prs (MLAUSG7_0964).
  Pyruvate => Oxaloacetate. ATP + Pyruvate + HCO3- <=> ADP + Orthophosphate + Oxaloacetate (R00344, EC 6.4.1.1). Catalysed by pyruvate carboxylase subunit A: accC (MLAUSG7_1159); pyruvate carboxylase subunit B: pycB (MLAUSG7_1160).
  3-Methyl-2-oxobutanoic acid => alpha-Isopropylmalate. alpha-Isopropylmalate + CoA <=> Acetyl-CoA + 3-Methyl-2-oxobutanoic acid + H2O (R01213, EC 2.3.3.13). Catalysed by 2-isopropylmalate synthase: leuA (MLAUSG7_1067).
  alpha-Isopropylmalate => (2R,3S)-3-Isopropylmalate. (2R,3S)-3-Isopropylmalate <=> alpha-Isopropylmalate (R10170, EC 4.2.1.33). Catalysed by 3-isopropylmalate/(R)-2-methylmalate dehydratase large subunit: leuC; 3-isopropylmalate/(R)-2-methylmalate dehydratase small subunit: leuD.
  (2R,3S)-3-Isopropylmalate => 4-Methyl-2-oxopentanoate. (2R,3S)-3-Isopropylmalate + NAD+ <=> 4-Methyl-2-oxopentanoate + CO2 + NADH + H+ (R10052, EC 1.1.1.85). Catalysed by 3-isopropylmalate dehydrogenase: leuB.
  L-Aspartate <=> Oxaloacetate. L-Aspartate + 2-Oxoglutarate <=> Oxaloacetate + L-Glutamate (R00355, EC 2.6.1.1). Catalysed by aspartate aminotransferase: MLAUSG7_0011.
  L-Aspartate => L-Asparagine. ATP + L-Aspartate + L-Glutamine + H2O <=> AMP + Diphosphate + L-Asparagine + L-Glutamate (R00578, EC 6.3.5.4). Catalysed by asparagine synthase (glutamine-hydrolysing): MLAUSG7_1442, MLAUSG7_1574.
  L-Glutamate => L-Glutamine. ATP + L-Glutamate + Ammonia <=> ADP + Orthophosphate + L-Glutamine (R00253, EC 6.3.1.2). Catalysed by glutamine synthetase: glnA (MLAUSG7_0822).
  Glycine <=> L-Serine. 5,10-Methylenetetrahydrofolate + Glycine + H2O <=> Tetrahydrofolate + L-Serine (R00945, EC 2.1.2.1). Catalysed by glycine hydroxymethyltransferase: glyA (MLAUSG7_1556).
  D-Fructose 6-phosphate <=> D-Fructose 1,6-bisphosphate. ADP + D-Fructose 6-phosphate <=> AMP + D-Fructose 1,6-bisphosphate (R05805, EC 2.7.1.146). Catalysed by ADP-dependent phosphofructokinase/glucokinase: pfkC (MLAUSG7_0561).
  L-Histidinol => L-Histidine. L-Histidinol + 2 NAD+ + H2O <=> L-Histidine + 2 NADH + 2 H+ (R01158, EC 1.1.1.23). Catalysed by histidinol dehydrogenase: hisD.
  L-Leucine <=> 4-Methyl-2-oxopentanoate. L-Leucine + 2-Oxoglutarate <=> 4-Methyl-2-oxopentanoate + L-Glutamate (R01090, EC 2.6.1.42). Catalysed by branched-chain amino acid aminotransferase: ilvE.

The pathway described above: Biosynthesis of amino acids - Methanocaldococcus lauensis SG7
KEGG pathway mesg01230
Class: Pathway map

## Modules complete in this genome
  Lysine biosynthesis, DAP aminotransferase pathway, aspartate => lysine (M00527)
  Valine/isoleucine biosynthesis, pyruvate => valine / 2-oxobutanoate => isoleucine (M00019)
  Tryptophan biosynthesis, chorismate => tryptophan (M00023)
  Ornithine biosynthesis, glutamate => ornithine (M00028)
  Glycolysis, core module involving three-carbon compounds (M00002)
  PRPP biosynthesis, ribose-5P => PRPP (M00005)
  Pentose phosphate pathway, non-oxidative phase, fructose-6P => ribose-5P (M00007)
  Threonine biosynthesis, aspartate => homoserine => threonine (M00018)
  Isoleucine biosynthesis, pyruvate => 2-oxobutanoate (M00535)
  2-Oxocarboxylic acid chain extension, 2-oxoglutarate => 2-oxoadipate => 2-oxopimelate => 2-oxosuberate (M00608)
  Pentose phosphate pathway, archaea, fructose-6P => ribose-5P (M00580)
  Leucine biosynthesis, 2-oxoisovalerate => 2-oxoisocaproate (M00432)
  Arginine biosynthesis, ornithine => arginine (M00844)
